One subsystem of AGORA 1.03 Bacteroides fragilis NCTC 9343, a genome-scale metabolic model of Bacteroides fragilis NCTC 9343: 30 reactions and 14 genes.

reaction | equation | compartment | EC | gene rule | PMID
dihydroxy-acid dehydratase (2,3-dihydroxy-3-methylbutanoate) | (R)-2,3-Dihydroxy-3-methylbutanoate → 3-methyl-2-oxobutanoate + H2O | cytosol | 4.2.1.9 | 6666666.58860.peg.3721 | -
3-methyl-2-oxobutanoate synthase | 3-Carboxy-3-hydroxy-4-methylpentanoate + CoA + H+ ⇌ 3-methyl-2-oxobutanoate + Acetyl-CoA + H2O | cytosol | - | 6666666.58860.peg.3411 | -
2-isopropylmalate synthase | 3-methyl-2-oxobutanoate + Acetyl-CoA + H2O → 3-Carboxy-3-hydroxy-4-methylpentanoate + CoA + H+ | cytosol | 2.3.3.13 | - | -
2-isopropylmalate hydratase | 2-Isopropylmaleate + H2O ⇌ 3-Carboxy-3-hydroxy-4-methylpentanoate | cytosol | 4.2.1.33 | 6666666.58860.peg.3410 and 6666666.58860.peg.3409 | -
2-oxoisovalerate dehydrogenase (acylating; 3-methyl-2-oxobutanoate) | 3-methyl-2-oxobutanoate + CoA + NAD+ → CO2 + isobutyryl-CoA(4-) + NADH | cytosol | 1.2.1.25 | - | -
Valine Transaminase | 2-Oxoglutarate + L-valine ⇌ 3-methyl-2-oxobutanoate + L-glutamate(1-) | cytosol | 2.6.1.42, 2.6.1.6 | 6666666.58860.peg.3953 | -
Isoleucine Transaminase | 2-Oxoglutarate + L-isoleucine ⇌ 3-methyl-2-oxopentanoate + L-glutamate(1-) | cytosol | 2.6.1.42 | 6666666.58860.peg.3953 | -
2-oxoisovalerate dehydrogenase (acylating; 3-methyl-2-oxopentanoate) | 3-methyl-2-oxopentanoate + CoA + NAD+ → 2-methylbutanoyl-CoA(4-) + CO2 + NADH | cytosol | 1.2.1, 1.2.1.25 | - | -
Leucine Transaminase | 2-Oxoglutarate + L-leucine ⇌ 4-methyl-2-oxopentanoate + L-glutamate(1-) | cytosol | 2.6.1.42, 2.6.1.6, 2.6.1.67 | 272559.17.peg.3856 | -
2-oxoisovalerate dehydrogenase (acylating; 4-methyl-2-oxopentaoate) | 4-methyl-2-oxopentanoate + CoA + NAD+ ⇌ CO2 + Isovaleryl-CoA + NADH | cytosol | 1.2.1, 1.2.1.25 | - | -
citramalate synthase | Acetyl-CoA + H2O + pyruvate → (R)-2-Methylmalate + CoA + H+ | cytosol | - | 272559.17.peg.3318 | -
(R)-2-methylmalate dehydratase | (R)-2-Methylmalate ⇌ 2-Methylmaleate + H2O | cytosol | - | - | -
3-isopropylmalate/(R)-2-methylmalate dehydratase | 2-Methylmaleate + H2O ⇌ D-erythro-3-Methylmalate | cytosol | - | - | -
(2R,3S)-3-methylmalate:NAD+ oxidoreductase | D-erythro-3-Methylmalate + NAD+ → 2-Oxobutanoate + CO2 + NADH | cytosol | - | - | -
(S)-2-Aceto-2-hydroxybutanoate pyruvate-lyase (carboxylating) | 2-Oxobutanoate + Hydroxy ethyl Thiamin diphosphate ⇌ (S)-2-Aceto-2-hydroxybutanoate + Thiamine diphosphate | cytosol | - | 6666666.58860.peg.3719 and 6666666.58860.peg.3720 | -
(S)-2-Aceto-2-hydroxybutanoate isomerase | (S)-2-Aceto-2-hydroxybutanoate ⇌ (R)-3-Hydroxy-3-methyl-2-oxopentanoate | cytosol | - | 6666666.58860.peg.3716 | -
(R)-2,3-Dihydroxy-3-methylpentanoate:NADP+ oxidoreductase | (R)-2,3-Dihydroxy-3-methylpentanoate + NADP+ ⇌ (R)-3-Hydroxy-3-methyl-2-oxopentanoate + H+ + NADPH | cytosol | - | 6666666.58860.peg.3716 | -
ketol-acid reductoisomerase (2-Acetolactate) | (S)-2-Aceto-2-hydroxybutanoate + H+ + NADPH ⇌ (R)-2,3-Dihydroxy-3-methylpentanoate + NADP+ | cytosol | 1.1.1.86 | 6666666.58860.peg.3716 | -
Dihydroxy-acid dehydratase (2,3-dihydroxy-3-methylpentanoate) | (R)-2,3-Dihydroxy-3-methylpentanoate → 3-methyl-2-oxopentanoate + H2O | cytosol | 4.2.1.9 | 6666666.58860.peg.3721 | -
pyruvatethiamin diphosphate acetaldehydetransferase | H+ + pyruvate + Thiamine diphosphate → CO2 + Hydroxy ethyl Thiamin diphosphate | cytosol | - | 6666666.58860.peg.3719 and 6666666.58860.peg.3720 | -
2-Acetolactate pyruvate-lyase (carboxylating) | (S)-2-Acetolactate + Thiamine diphosphate ⇌ Hydroxy ethyl Thiamin diphosphate + pyruvate | cytosol | 2.2.1.6 | 6666666.58860.peg.3719 and 6666666.58860.peg.3720 | -
3-isopropylmalate dehydrogenase (EC 1.1.1.85) | 3-Carboxy-2-hydroxy-4-methylpentanoate + NAD+ ⇌ 3-Carboxy-4-methyl-2-oxopentanoate + H+ + NADH | cytosol | - | 272559.17.peg.3317 | -
2-Oxo-4-methyl-3-carboxypentanoate decarboxylation | 3-Carboxy-4-methyl-2-oxopentanoate + H+ → 4-methyl-2-oxopentanoate + CO2 | cytosol | 1.1.1.85 | - | -
3-isopropylmalate dehydratase | 3-Carboxy-2-hydroxy-4-methylpentanoate ⇌ 2-Isopropylmaleate + H2O | cytosol | 4.2.1.33 | 6666666.58860.peg.3409 and 6666666.58860.peg.3410 | -
ketol-acid reductoisomerase (2,3-dihydroxy-3-methylbutanoate) | (R)-2,3-Dihydroxy-3-methylbutanoate + NADP+ ⇌ (S)-2-Acetolactate + H+ + NADPH | cytosol | 1.1.1.383, 1.1.1.86 | 6666666.58860.peg.3716 | -
(S)-2-Acetolactate isomerase | (S)-2-Acetolactate ⇌ 2-Oxo-3-hydroxyisovalerate | cytosol | - | 6666666.58860.peg.3716 | -
ketol-acid reductoisomerase (2,3-dihydroxy-3-methylbutanoate) | (R)-2,3-Dihydroxy-3-methylbutanoate + NADP+ ⇌ 2-Oxo-3-hydroxyisovalerate + H+ + NADPH | cytosol | - | 6666666.58860.peg.3716 | -
Leucine oxidation by gut bacteria | 2 H2O + 3 L-leucine → CO2 + 2 Isocaproate + Isovalerate, 3-Methylbutanoate + 3 Ammonium | cytosol | - | - | -
Methylmalonyl Coenzyme A Decarboxylase | H+ + (S)-methylmalonyl-CoA(5-) → CO2 + Propanoyl-CoA | cytosol | 4.1.1.41, 4.1.1.9 | (6666666.58860.peg.1060 or 6666666.58860.peg.3252) or 6666666.58860.peg.3249 | -
Valine oxidation by gut bacteria | 4 H2O + 5 L-valine → CO2 + H+ + 6 Isobutyrate, 2-Methylpropanoate + 5 Ammonium | cytosol | - | - | -

Subsystem: Valine, leucine, and isoleucine metabolism